One subsystem of SRR9274664.asm1 (Gibbons-Lab/2021_microbiome_course_data), a genome-scale metabolic model of an organism or community that the file does not name: 16 reactions and 23 genes.
The model file names no subsystems; reactions are grouped by the subsystem or pathway that their identifiers have in BiGG, VMH, KEGG or MetaCyc, so a group may be only a fragment of its pathway.

- Acetate + ATP ⇌ Acetyl-adenylate + Diphosphate in the cytosol. AADb, encoded by k141_13_83 or k141_9_503.
- Acetyl-adenylate + CoA ⇌ Acetyl-CoA + AMP in the cytosol. AADa, encoded by k141_13_83 or k141_9_503.
- Acetaldehyde + CoA + NAD+ ⇌ Acetyl-CoA + H+ + NADH in the cytosol. Acetaldehyde dehydrogenase (acetylating) (EC 1.2.1.10), encoded by k141_16_183 or k141_9_516 or (k141_16_183 and k141_5_91).
- Acetyl-CoA + Phosphate ⇌ Acetyl phosphate + CoA in the cytosol. Phosphotransacetylase (EC 2.3.1.8), encoded by k141_39_225 or k141_9_469.
- Acetate + ATP ⇌ Acetyl phosphate + ADP in the cytosol. Acetate kinase (EC 2.7.2.1, 2.7.2.15), encoded by k141_16_499 or k141_9_470.
- Acetate + Succinyl-CoA ⇌ Acetyl-CoA + Succinate in the cytosol. Succinyl-CoA:acetate CoA transferase (EC 2.8.3.18), encoded by k141_31_22.
- Acetate + ATP + CoA → Acetyl-CoA + AMP + Diphosphate in the cytosol. Acetyl-CoA synthetase (EC 6.2.1.1), encoded by k141_13_83 or k141_9_503.
- Acetol cytosol + H+ + NADPH → (S)-Propane-1,2-diol + NADP+ in the cytosol. Aldose reductase (acetol), encoded by k141_54_103.
- D-Lactate + NAD+ ⇌ H+ + NADH + Pyruvate in the cytosol. D-lactate dehydrogenase (EC 1.1.1.28), encoded by k141_54_266.
- CoA + Pyruvate → Acetyl-CoA + Formate in the cytosol. Pyruvate formate lyase (EC 2.3.1.54), encoded by k141_54_230 or k141_54_231 or (k141_54_230 and k141_54_231).
- CoA + Flavodoxin (oxidized) - obsolete + H+ + Pyruvate → Acetyl-CoA + CO2 + Flavodoxin (reduced) - obsolete in the cytosol. Pyruvate flavodoxin oxidoreductase (EC 1.2.7.-, 1.2.7.1), encoded by k141_17_10.
- ATP [cytosol] + H2O [cytosol] + Sodium [cytosol] → ADP [cytosol] + H+ [cytosol] + Sodium [extracellular space] + Phosphate [cytosol]. Sodium transport out via ABC system (EC 3.6.3.15, 3.6.3.7), encoded by k141_54_214 or (k141_16_668 and k141_16_669).
- H+ + Oxaloacetate → CO2 + Pyruvate in the cytosol. Oxaloacetate decarboxylase (EC 1.1.1.38, 1.1.1.40, 4.1.1.3), encoded by k141_39_225 or k141_5_74 or (k141_5_74 and k141_5_75).
- H+ [cytosol] + 2 Sodium [cytosol] + Oxaloacetate [cytosol] → CO2 [cytosol] + 2 Sodium [periplasm] + Pyruvate [cytosol]. Oxaloacetate decarboxylase sodium pump, encoded by k141_16_104 and k141_5_74.
- Acetaldehyde + H+ + NADH ⇌ Ethanol + NAD+ in the cytosol. Alcohol dehydrogenase  reverse rxn  acetaldehyde   ethanol (EC 1.1.1.1, 1.1.1.71), encoded by k141_39_122 or k141_9_516.
- Ethanol + NAD+ ⇌ Acetaldehyde + H+ + NADH in the cytosol. Alcohol dehydrogenase (ethanol) (EC 1.1.1.1, 1.1.1.71), encoded by k141_16_183 or k141_39_122 or k141_44_46 or k141_9_516.

Subsystem: Pyruvate metabolism